Organism: Homo sapiens
Category: Metabolic

Description
A triglyceride (TG, triacylglycerol, TAG, or triacylglyceride) is an ester derived from glycerol and three fatty acids. Triglycerides are the main constituents of body fat in humans and other animals, as well as vegetable fat. They are also present in the blood to enable the bidirectional transference of adipose fat and blood glucose from the liver, and are a major component of human skin oils. (Wikipedia) De novo biosynthesis of triglycerides is also known as the phosphatidic acid pathway, and it is mainly associated with the liver and adipose tissue. All membrane-localized enzymes are coloured dark green in the image. First, dihydroxyacetone phosphate (or glycerone phosphate) from glycolysis is used by the cytosolic enzyme glycerol-3-phosphate dehydrogenase [NAD(+)] to synthesize sn-glycerol 3-phosphate. Second, the mitochondrial outer membrane enzyme glycerol-3-phosphate acyltransferase esterifies an acyl-group to the sn-1 position of sn-glycerol 3-phosphate to form 1-acyl-sn-glycerol 3-phosphate (lysophosphatidic acid or LPA). The next three steps are localized to the endoplasmic reticulum membrane. The enzyme 1-acyl-sn-glycerol-3-phosphate acyltransferase converts LPA into phosphatidic acid (1,2-diacyl-sn-glycerol 3-phosphate) by esterifying an acyl-group to the sn-2 position of the glycerol backbone. Next, magnesium-dependent phosphatidate phosphatase catalyzes the conversion of phosphatidic acid into diacylglycerol. Last, the enzyme diacylglycerol O-acyltransferase synthesizes triacylglycerol from diacylglycerol and a fatty acyl-CoA.

Steps
1. NADH + Dihydroxyacetone phosphate + Hydrogen Ion => NAD + Glycerol 3-phosphate; catalyst: Glycerol-3-phosphate dehydrogenase [NAD(+)], cytoplasmic (GPD1)
2. Anteisoheneicosanoyl-CoA + Glycerol 3-phosphate => Coenzyme A + LPA(a-21:0/0:0); catalyst: Glycerol-3-phosphate acyltransferase 1, mitochondrial (GPAM)
3. Isododecanoyl-CoA + LPA(a-21:0/0:0) => Coenzyme A + PA(a-21:0/i-12:0); catalyst: 1-acyl-sn-glycerol-3-phosphate acyltransferase alpha (AGPAT1)
4. Water + PA(a-21:0/i-12:0) => DG(a-21:0/i-12:0/0:0) + Phosphate; catalyst: Phosphatidate phosphatase LPIN1 (LPIN1)
5. DG(a-21:0/i-12:0/0:0) + Isodocosanoyl-CoA => Coenzyme A + TG(a-21:0/i-12:0/i-22:0); catalyst: Diacylglycerol O-acyltransferase 1 (DGAT1)

Linked pathways
Glycolysis via Dihydroxyacetone phosphate

Proteins
Glycerol-3-phosphate acyltransferase 1, mitochondrial (GPAM, Q9HCL2); Glycerol-3-phosphate dehydrogenase [NAD(+)], cytoplasmic (GPD1, P21695); 1-acyl-sn-glycerol-3-phosphate acyltransferase alpha (AGPAT1, Q99943); Diacylglycerol O-acyltransferase 1 (DGAT1, O75907); Phosphatidate phosphatase LPIN1 (LPIN1, Q14693)

Metabolites
Anteisoheneicosanoyl-CoA; Coenzyme A; DG(a-21:0/i-12:0/0:0); Dihydroxyacetone phosphate; Glycerol 3-phosphate; Hydrogen Ion; Isodocosanoyl-CoA; Isododecanoyl-CoA; LPA(a-21:0/0:0); NAD; NADH; PA(a-21:0/i-12:0); Phosphate; TG(a-21:0/i-12:0/i-22:0); Water

References
PMID 18238778, PMID 21873652, PMID 16214399, PMID 8944226, PMID 24549054, PMID 7772607, PMID 14702039, PMID 17974005

Pathway: De Novo Triacylglycerol Biosynthesis TG(a-21:0/i-12:0/i-22:0) (SMP0038414, PW039318)